AGORA2 Salmonella enterica subsp enterica serovar Agona str 69 H 06: Fatty acid biosynthesis
Organism: Salmonella enterica subsp enterica serovar Agona str 69 H 06
3 reactions and 2 genes.

reaction | equation | compartment | EC | gene rule | PMID
3-Hydroxy-OPC4-CoA :NAD+ Oxidoreductase | 3-Hydroxy-OPC4-CoA + NAD+ <-> 3-Oxo-OPC4-CoA + H+ + NADH | cytosol | - | SA69_RS22000 or SA69_RS27235 | -
3-Hydroxy-OPC6-CoA:NAD+ Oxidoreductase | 3-Hydroxy-OPC6-CoA + NAD+ <-> 3-Oxo-OPC6-CoA + H+ + NADH | cytosol | - | SA69_RS22000 or SA69_RS27235 | -
3-Hydroxy-OPC8-CoA:NAD+ Oxidoreductase | 3-Hydroxy-OPC8-CoA + NAD+ <-> 3-Oxo-OPC8-CoA + H+ + NADH | cytosol | - | SA69_RS22000 or SA69_RS27235 | -